One subsystem of Path2Models BMID000000140215, a genome-scale metabolic model of Streptococcus equi subsp. equi (strain 4047): 2 reactions and 2 genes.
The model assigns no subsystems; reactions are grouped by the KEGG pathway of their KEGG reaction, so a group may be only a fragment of its pathway. Arrows are two-way because the pipeline did not curate directions.

1. O3-acetyl-L-serine:hydrogen-sulfide 2-amino-2-carboxyethyltransferase, EC 2.5.1.47, 2.5.1.49, 2.5.1.65, 4.2.99.8
   acetate + L-cysteine zwitterion ⇌ O-acetyl-L-serine zwitterion + hydrogen sulfide  (intracellular)
   Genes: SEQ_1768

2. acetyl-CoA:L-serine O-acetyltransferase, EC 2.3.1.30
   CoA + O-acetyl-L-serine zwitterion ⇌ acetyl-CoA(4-) + L-serine  (intracellular)
   Genes: SEQ_1993

Genes: SEQ_1768, SEQ_1993

Subsystem: Sulfur metabolism